Pyrimidine metabolism in Homo sapiens
Subsystem of blankName (saracardoso/Metabolic_Models), a genome-scale metabolic model of Homo sapiens. It holds 73 reactions and 75 genes.

- ADP + CTP <-> ATP + CDP in the mitochondria. MAR04030 (EC 2.7.4.6), encoded by NME1-NME2 or NME3 or NME4 or NME5 or NME7 or NME6 or NME1 or NME2. PMID 132087. Rhea 25240, 25237; KEGG R00570; MetaNetX MNXR101936.
- ADP + dCTP -> ATP + dCDP in the cytosol. MAR04670 (EC 2.7.4.6), encoded by NME1-NME2 or NME3 or NME4 or NME5 or NME7 or NME6 or NME1 or NME2. PMID 11768308, 2546816, 2832402. Rhea 27681, 27678; KEGG R02326; MetaNetX MNXR101939. Closed in the default model.
- ADP + dCDP <-> ATP + dCMP in the cytosol. MAR04512 (EC 2.7.4.14), encoded by CMPK1. PMID 10462544, 11912132. Rhea 25097, 25094; KEGG R01665; MetaNetX MNXR97053.
- dCMP + H2O -> deoxycytidine + Pi in the cytosol. MAR04510 (EC 3.1.3.5), encoded by ACP3 or NT5C2 or NT5C1A or NT5C3A or NT5C or NT5E or NT5C3B or RBAK or NT5C1B or NT5M or NT5C1B-RDH14. PMID 11690631, 17405878, 6284244, 7999131. KEGG R01664; MetaNetX MNXR102033. Closed in the default model.
- ATP + deoxycytidine -> ADP + dCMP + H+ in the cytosol. MAR04513 (EC 2.7.1.74), encoded by DCK. PMID 12036920, 1657002, 213049, 8399394, 9342341, 9593124. KEGG R01666; MetaNetX MNXR95433.
- deoxycytidine + H2O -> deoxyuridine + NH3 in the cytosol. MAR04514 (EC 3.5.4.14), encoded by AICDA or CDA. KEGG R02485; MetaNetX MNXR97207. Closed in the default model.
- deoxyuridine + dGTP -> dGDP + dUMP + H+ in the cytosol. MAR06623 (EC 2.7.1.21), encoded by TK1. PMID 11812127. MetaNetX MNXR103518.
- dUMP + H2O -> deoxyuridine + Pi in the cytosol. MAR04642 (EC 3.1.3.-), encoded by NT5C or NT5M. KEGG R02102; MetaNetX MNXR102028.
- 5,10-methylene-THF + dUMP <-> dihydrofolate + dTMP in the cytosol. MAR04644 (EC 2.1.1.45), encoded by TYMS. PMID 15375535, 15992031, 34155, 3567221, 8621617. Rhea 12107, 12104; KEGG R02101; MetaNetX MNXR104889.
- dTMP + H2O -> Pi + thymidine in the cytosol. MAR04056 (EC 3.1.3.5, 3.1.3.35), encoded by ACP3 or NT5C2 or NT5C1A or NT5C3A or NT5C or NT5E or NT5C3B or RBAK or NT5C1B or NT5M or NT5C1B-RDH14. PMID 14235544, 15262124, 15990964. Rhea 11081, 11080; KEGG R01569; MetaNetX MNXR102035. Closed in the default model.
- ADP + dTDP <-> ATP + dTMP in the cytosol. MAR04637 (EC 2.7.4.12, 2.7.4.9), encoded by DTYMK. PMID 8845311. Rhea 13520, 13517; KEGG R02094; MetaNetX MNXR97804.
- ATP + dUDP -> ADP + dUTP in the mitochondria. MAR04675 (EC 2.7.4.6), encoded by NME1-NME2 or NME3 or NME4 or NME5 or NME7 or NME6 or NME1 or NME2. PMID 132087. Rhea 28583, 28582; KEGG R02331; MetaNetX MNXR101938.
- dUTP + H2O -> dUMP + H+ + PPi in the mitochondria. MAR04643 (EC 3.6.1.23, 3.6.1.19), encoded by ITPA or DUT. PMID 8631816. Rhea 10249, 10248; KEGG R02100; MetaNetX MNXR97822.
- dUTP + H2O + oxidized thioredoxin <-> thioredoxin + UTP in the mitochondria. MAR06621 (EC 1.17.4.1), encoded by (RRM2B and TXN2 and RRM1 and RRM2) or (RRM2B and TXN and RRM1 and RRM2). PMID 6997299, 8483833. KEGG R02023.
- thioredoxin + UTP -> dUTP + H2O + oxidized thioredoxin in the mitochondria. Ribonucleoside-Diphosphate Reductase (EC 1.17.4.1), no gene assigned. PMID 6997299, 8483833. Closed in the default model.
- dADP + dTTP -> dATP + dTDP in the mitochondria. MAR06615 (EC 2.7.4.6), encoded by NME1-NME2 or NME3 or NME4 or NME5 or NME7 or NME6 or NME1 or NME2. PMID 3026468. MetaNetX MNXR103447. Closed in the default model.
- dADP + dTDP <-> dATP + dTMP in the mitochondria. MAR06612 (EC 2.7.4.9), encoded by DTYMK. PMID 8024690. MetaNetX MNXR103446.
- dTMP + H2O -> Pi + thymidine in the mitochondria. MAR04484 (EC 3.1.3.5, 3.1.3.35), encoded by ACP3 or NT5C2 or NT5C1A or NT5C3A or NT5C or NT5E or NT5C3B or RBAK or NT5C1B or NT5M or NT5C1B-RDH14. PMID 14235544, 15262124, 15990964. Rhea 11081, 11080; KEGG R01569; MetaNetX MNXR102035. Closed in the default model.
- ATP + dTMP -> ADP + dTDP in the mitochondria. DTMP Kinase in Mitochondria, encoded by DTYMK. PMID 17403938. Rhea 13518, 13517; MetaNetX MNXR97804.
- dADP + dTTP -> dATP + dTDP in the nucleus. MAR06616 (EC 2.7.4.6), encoded by NME1-NME2 or NME3 or NME4 or NME5 or NME7 or NME6 or NME1 or NME2. PMID 3026468. MetaNetX MNXR103447. Closed in the default model.
- 2-methyl-3-oxopropanoate + alanine -> D-3-amino-isobutanoate + pyruvate in the mitochondria. MAR03793 (EC 2.6.1.40), encoded by AGXT2. PMID 5773299. KEGG R02050; MetaNetX MNXR107287, MNXR97068. Closed in the default model.
- H+ + NADPH + oxidized thioredoxin -> NADP+ + thioredoxin in the cytosol. MAR03931 (EC 1.8.1.9), encoded by TXNRD2 or TXNRD3 or TXNRD1. PMID 10462449, 11060283, 15110392. KEGG R02016; MetaNetX MNXR104766.
- ADP + UDP <-> ATP + UMP in the cytosol. MAR04008 (EC 2.7.4.14, 2.7.4.4), encoded by CMPK1. PMID 10462544, 11912132, 132087, 7581800, 8867780. Rhea 24403, 24400; KEGG R00158; MetaNetX MNXR105118.
- H2O + UMP -> Pi + uridine in the cytosol. MAR03970 (EC 3.1.3.5), encoded by NT5C2 or NT5C1A or NT5C3A or NT5C or NT5E or NT5C3B or NT5C1B or NT5M or NT5C1B-RDH14. Rhea 29360, 29359; KEGG R00963; MetaNetX MNXR102032. Closed in the default model.
- ITP + uridine -> H+ + IDP + UMP in the cytosol. MAR03969 (EC 2.7.1.48), encoded by UCK1 or UCK2. KEGG R00970; MetaNetX MNXR105164. Closed in the default model.
- Pi + uridine <-> ribose-1-phosphate + uracil in the cytosol. MAR04579 (EC 2.4.2.3), encoded by UPP2 or UPP1. PMID 8339277. KEGG R01876; MetaNetX MNXR103377.
- PRPP + uracil -> PPi + UMP in the cytosol. MAR04343 (EC 2.4.2.9), encoded by UPRT. KEGG R00966.
- ATP + uridine -> ADP + H+ + UMP in the cytosol. MAR05299 (EC 2.7.1.48), encoded by UCK1 or UCK2 or UCKL1. PMID 11306702, 9923963. Rhea 16826, 16825; KEGG R00964; MetaNetX MNXR105162. Closed in the default model.
- dUTP + uridine -> dUDP + H+ + UMP in the cytosol. MAR05352 (EC 2.7.1.48), encoded by UCK1 or UCK2 or UCKL1. PMID 11306702, 11494055, 64250, 9923963. KEGG R02332; MetaNetX MNXR97823. Closed in the default model.
- 2 ATP + glutamine + H2O + HCO3- -> 2 ADP + carbamoyl-phosphate + glutamate + 2 H+ + Pi in the cytosol. MAR04034 (EC 6.3.5.5), encoded by CAD. PMID 2472341, 29209, 8089153. KEGG R00575; MetaNetX MNXR96485.
- H+ + orotidine-5-phosphate -> CO2 + UMP in the cytosol. MAR04036 (EC 4.1.1.23), encoded by UMPS. PMID 856170, 8631878, 9042911. KEGG R00965; MetaNetX MNXR102190. Closed in the default model.
- H2O + UDP -> H+ + Pi + UMP in the endoplasmic reticulum. MAR04059 (EC 3.6.1.5, 3.6.1.6), encoded by ENTPD2 or ENTPD1 or ENTPD3 or CANT1 or ENTPD5 or ENTPD8 or ENTPD4 or ENTPD6. PMID 10858452. Rhea 64877, 64876; KEGG R00155; MetaNetX MNXR101931.
- H2O + UDP -> H+ + Pi + UMP in the extracellular. MAR04060 (EC 3.6.1.5, 3.6.1.6), encoded by ENTPD2 or ENTPD1 or ENTPD3 or CANT1 or ENTPD5 or ENTPD8 or ENTPD4 or ENTPD6. PMID 10858452. Rhea 64877, 64876; KEGG R00155; MetaNetX MNXR101931. Closed in the default model.
- H2O + UDP-glucose -> glucose-1-phosphate + 2 H+ + UMP in the cytosol. MAR04127 (EC 3.6.1.8, 3.6.1.9, 3.6.1.45), encoded by ENPP3 or NUDT14 or ENPP1. PMID 11579996, 11946484, 12429023, 12846830, 1315502, 2822037, 2848456, 3001038, 4403504, 7532398, 7860751, 8001561. KEGG R00287; MetaNetX MNXR105070. Closed in the default model.
- CMP + H2O -> cytidine + Pi in the cytosol. MAR04177 (EC 3.1.3.5), encoded by ACP3 or NT5C2 or NT5C1A or NT5C3A or NT5C or NT5E or NT5C3B or RBAK or NT5C1B or NT5M or NT5C1B-RDH14. PMID 7479738. Rhea 29368, 29367; KEGG R00511; MetaNetX MNXR102034. Closed in the default model.
- cytidine + GTP -> CMP + GDP + H+ in the cytosol. MAR04182 (EC 2.7.1.-), encoded by FAM20B or FN3KRP or NOL9 or FN3K or FGGY. Rhea 28163, 28162; KEGG R00517. Closed in the default model.
- cytidine + H2O -> NH3 + uridine in the cytosol. MAR04580 (EC 3.5.4.5), encoded by AICDA or CDA or APOBEC4. PMID 17066440, 17560270, 17640070, 17672864, 18306229. KEGG R01878; MetaNetX MNXR97039. Closed in the default model.
- cytidine + dUTP -> CMP + dUDP + H+ in the cytosol. MAR04676 (EC 2.7.1.48), encoded by UCK1 or UCK2 or UCKL1. PMID 11306702, 9923963. KEGG R02372; MetaNetX MNXR97821.
- CMP + H2O -> cytidine + Pi in the extracellular. MAR04179 (EC 3.1.3.5), encoded by ACP3 or NT5C2 or NT5C1A or NT5C3A or NT5C or NT5E or NT5C3B or RBAK or NT5C1B or NT5M or NT5C1B-RDH14. PMID 7479738. Rhea 29368, 29367; KEGG R00511; MetaNetX MNXR102034. Closed in the default model.
- CTP + H2O -> CDP + H+ + Pi in the extracellular. MAR04192 (EC 3.6.1.5), encoded by ENTPD1 or ENTPD3 or ENTPD8. PMID 15652174, 16752921, 17095758. Rhea 29388, 29387; KEGG R00569; MetaNetX MNXR102045.
- CDP + H2O -> CMP + H+ + Pi in the extracellular. MAR04183 (EC 3.6.1.5), encoded by ENTPD1 or ENTPD3 or ENTPD8. PMID 15652174, 16752921, 17095758. Rhea 64881, 64880; KEGG R00514; MetaNetX MNXR96559. Closed in the default model.
- H+ + PEP + UDP -> pyruvate + UTP in the cytosol. MAR04210 (EC 2.7.1.40), encoded by PKM or PKLR. PMID 1009117, 7154942. Rhea 56950, 56948; KEGG R00659; MetaNetX MNXR103372. Closed in the default model.
- dTDP + H+ + PEP <-> dTTP + pyruvate in the cytosol. MAR06627 (EC 2.7.1.40), encoded by PKM or PKLR. PMID 8967971, 10585400.
- dADP + dTTP -> dATP + dTDP in the cytosol. MAR06614 (EC 2.7.4.6), encoded by NME1-NME2 or NME3 or NME4 or NME5 or NME7 or NME6 or NME1 or NME2. PMID 3026468. MetaNetX MNXR103447. Closed in the default model.
- ADP + dTTP -> ATP + dTDP in the cytosol. MAR04635 (EC 2.7.4.6), encoded by NME1-NME2 or NME3 or NME4 or NME5 or NME7 or NME6 or NME1 or NME2. PMID 132087. Rhea 27685, 27682; KEGG R02093; MetaNetX MNXR101937. Closed in the default model.
- ADP + UTP -> ATP + UDP in the cytosol. MAR04006 (EC 2.7.4.6), encoded by NME1-NME2 or NME3 or NME4 or NME5 or NME7 or NME6 or NME1 or NME2. PMID 132087. Rhea 25101, 25098; KEGG R00156; MetaNetX MNXR101935. Closed in the default model.
- ATP + NH3 + UTP -> ADP + CTP + H+ + Pi in the cytosol. MAR04032 (EC 6.3.4.2), encoded by CTPS2 or CTPS1. PMID 10064135, 7695960, 8365402, 932036. KEGG R00571; MetaNetX MNXR96944. Closed in the default model.
- ADP + CTP -> ATP + CDP in the cytosol. MAR04028 (EC 2.7.4.6), encoded by NME1-NME2 or NME3 or NME4 or NME5 or NME7 or NME6 or NME1 or NME2. PMID 132087. Rhea 25240, 25237; KEGG R00570; MetaNetX MNXR101936. Closed in the default model.
- ATP + glutamine + H2O + UTP -> ADP + CTP + glutamate + 2 H+ + Pi in the cytosol. MAR04194 (EC 6.3.4.2), encoded by CTPS2 or CTPS1. PMID 16820675, 932036. KEGG R00573; MetaNetX MNXR96945. Closed in the default model.
- H2O + UTP -> H+ + PPi + UMP in the extracellular. MAR04211 (EC 3.6.1.19), encoded by ITPA. PMID 15652174, 16752921, 17095758. Rhea 29396, 29395; KEGG R00662; MetaNetX MNXR102055.
- 5,6-Dihydrouracil + NADP+ -> H+ + NADPH + uracil in the cytosol. MAR04345 (EC 1.3.1.2), encoded by DPYD. PMID 15450176, 8429016. Rhea 18096, 18093; KEGG R00978; MetaNetX MNXR97814. Closed in the default model.
- 5,6-Dihydrouracil + H2O -> 3-ureidopropionate + H+ in the cytosol. MAR04346 (EC 3.5.2.2), encoded by DPYSL2 or DPYSL3 or DPYS. PMID 2827580. KEGG R02269; MetaNetX MNXR97432. Closed in the default model.
- H+ + NADH + thymine -> dihydrothymine + NAD+ in the cytosol. MAR04470 (EC 1.3.1.2), encoded by DPYD. PMID 1260500, 8615641. KEGG R01414; MetaNetX MNXR105323. Closed in the default model.
- dihydrothymine + H2O -> 3-ureidoisobutyrate + H+ in the cytosol. MAR04736 (EC 3.5.2.2), encoded by DPYS. PMID 17065093. KEGG R03055; MetaNetX MNXR107917, MNXR97433. Closed in the default model.
- 3-ureidoisobutyrate + H+ + H2O -> CO2 + D-3-amino-isobutanoate + NH3 in the cytosol. MAR04819 (EC 3.5.1.6), encoded by UPB1. PMID 10542323, 3678231. KEGG R04666; MetaNetX MNXR109033, MNXR96346. Closed in the default model.
- 3-ureidoisobutyrate + 2 H+ + H2O -> CO2 + D-3-amino-isobutanoate + NH4+ in the cytosol. Beta-Ureidopropionase (D-3-Amino-Isobutanoate Forming) (EC 3.5.1.6), encoded by UPB1. PMID 11508704, 5773299. MetaNetX MNXR96346. Closed in the default model.
- H+ + NADH + thymine -> dihydrothymine + NAD+ in the mitochondria. MAR04471 (EC 1.3.1.2), encoded by DPYD. PMID 1260500, 8615641. KEGG R01414; MetaNetX MNXR105323. Closed in the default model.
- H+ + NADPH + thymine -> dihydrothymine + NADP+ in the cytosol. MAR04472 (EC 1.3.1.2), encoded by DPYD. PMID 15450176. KEGG R01415; MetaNetX MNXR106979, MNXR97815. Closed in the default model.
- 2-deoxy-D-ribose-1-phosphate + thymine -> Pi + thymidine in the cytosol. MAR04485 (EC 2.4.2.1, 2.4.2.4), encoded by TYMP or PNP. PMID 15262124, 15990964. KEGG R01570; MetaNetX MNXR104887. Closed in the default model.
- orotidine-5-phosphate + PPi -> orotate + PRPP in the cytosol. MAR04577 (EC 2.4.2.10), encoded by UMPS. PMID 6338005. KEGG R01870; MetaNetX MNXR102231. Closed in the default model.
- (S)-dihydroorotate [cytosol] + ubiquinone [mitochondria] <-> orotate [cytosol] + ubiquinol [mitochondria]. MAR04575 (EC 1.3.5.2, 1.3.1.14), encoded by DHODH. PMID 184741, 199900, 216313, 2540819, 3733756, 6186531, 7196415, 8925840, 9179295. KEGG R01869; MetaNetX MNXR97423, MNXR97424.
- (S)-dihydroorotate + H2O -> H+ + N-carbamoyl-L-aspartate in the cytosol. MAR04608 (EC 3.5.2.3), encoded by CAD. PMID 2903106, 4831620. Rhea 24299, 24296; KEGG R01993; MetaNetX MNXR97428. Closed in the default model.
- H+ + N-carbamoyl-L-aspartate + Pi -> aspartate + carbamoyl-phosphate in the cytosol. MAR04050 (EC 2.1.3.2), encoded by CAD. PMID 13319326, 29209. KEGG R01397; MetaNetX MNXR96080. Closed in the default model.
- dCTP + H2O -> dUTP + NH3 in the cytosol. MAR04672 (EC 3.5.4.13), no gene assigned. KEGG R02325. Closed in the default model.
- ADP + dUTP -> ATP + dUDP in the cytosol. MAR04673 (EC 2.7.4.6), encoded by NME1-NME2 or NME3 or NME4 or NME5 or NME7 or NME6 or NME1 or NME2. PMID 132087. Rhea 28585, 28582; KEGG R02331; MetaNetX MNXR101938. Closed in the default model.
- dUTP + H2O -> dUMP + H+ + PPi in the cytosol. DUTP Diphosphatase, no gene assigned. Rhea 10249, 10248; MetaNetX MNXR97822. Closed in the default model.
- thioredoxin + UTP -> dUTP + H2O + oxidized thioredoxin in the nucleus. MAR06622 (EC 1.17.4.1), encoded by (RRM2B and TXN2 and RRM1 and RRM2) or (RRM2B and TXN and RRM1 and RRM2). PMID 6997299, 8483833. KEGG R02023.
- deoxyuridine + dGTP -> dGDP + dUMP + H+ in the mitochondria. MAR06624 (EC 2.7.1.21), encoded by TK2. PMID 11812127. MetaNetX MNXR103518.
- 2-deoxy-D-ribose-1-phosphate + H2O -> deoxyribose + Pi in the cytosol. MAR08072, no gene assigned. MetaNetX MNXR94795. Closed in the default model.
- cytosine + H2O -> NH3 + uracil in the cytosol. MAR08637, no gene assigned. KEGG R00974; MetaNetX MNXR96928.
- H2O + dGTP <-> H+ + PPi + dGMP in the extracellular. 2-Deoxyguanosine 5-Triphosphate Pyrophosphohydrolase (EC 3.6.1.19), encoded by ITPA. PMID 15652174, 16752921, 17095758. Rhea 28365, 28362; MetaNetX MNXR102049.
- H2O + dTTP -> H+ + Pi + dTDP in the extracellular. DTTP Nucleotidohydrolase (EC 3.6.1.39), encoded by ENTPD1 or ENTPD3 or ENTPD8. PMID 1320895, 6097526, 6297538. Rhea 19016, 19013; MetaNetX MNXR102048. Closed in the default model.
- H2O + dTDP -> H+ + Pi + dTMP in the extracellular. DTDP Diphosphohydrolase (EC 3.6.1.5), encoded by ENTPD1 or ENTPD3 or ENTPD8. PMID 15652174, 16752921, 17095758. Rhea 64963, 64960; MetaNetX MNXR97807. Closed in the default model.